Gut microbiome atlas model msp_0331: genome-scale metabolic model of Oscillibacter sp. KLE 1728 & KLE 1745 & sp. PEA192 / Oscillospiraceae VE202-24 (metagenomic species pangenome msp_0331)
An automatically built model of a metagenomic species pangenome from the Human Gut Microbiome Atlas. It has no gene rules.

The model has 1704 reactions, 1616 metabolites and 0 genes. Metabolites by compartment: cytosol 1465, boundary 146, extracellular 4, extracellularC 1.
The model file names no subsystems; reactions are grouped by the subsystem or pathway that their identifiers have in BiGG, VMH, KEGG or MetaCyc, so a group may be only a fragment of its pathway.

Subsystems (reactions, genes):
- Reactions with no subsystem: 515, 0
- Transport: 159, 0
- Exchange and demand reactions: 137, 0
- Purine metabolism: 69, 0
- Pyrimidine metabolism: 53, 0
- Fatty acid biosynthesis: 44, 0
- Cysteine and methionine metabolism: 32, 0
- Arginine and proline metabolism: 27, 0
- Porphyrin and chlorophyll metabolism: 23, 0
- Glycine, serine and threonine metabolism: 23, 0
- Glycolysis / Gluconeogenesis: 21, 0
- Aminoacyl-tRNA biosynthesis: 18, 0
- Nicotinate and nicotinamide metabolism: 17, 0
- Alanine, aspartate and glutamate metabolism: 17, 0
- One carbon pool by folate: 16, 0
- Terpenoid backbone biosynthesis: 16, 0
- Lysine biosynthesis: 15, 0
- Pentose phosphate pathway: 15, 0
- Glyoxylate and dicarboxylate metabolism: 14, 0
- Phenylalanine, tyrosine and tryptophan biosynthesis: 14, 0
- Starch and sucrose metabolism: 13, 0
- Amino sugar and nucleotide sugar metabolism: 13, 0
- Pantothenate and CoA biosynthesis: 13, 0
- Pyruvate metabolism: 13, 0
- Glycerolipid metabolism: 13, 0
- Galactose metabolism: 12, 0
- Glycerophospholipid metabolism: 12, 0
- Valine, leucine and isoleucine biosynthesis: 12, 0
- Histidine metabolism: 12, 0
- Drug metabolism - other enzymes: 12, 0
- Phenylalanine metabolism: 11, 0
- Fatty Acid Degradation: 11, 0
- Thiamine metabolism: 11, 0
- Ubiquinone and other terpenoid-quinone biosynthesis: 10, 0
- Riboflavin metabolism: 9, 0
- Pentose and glucuronate interconversions: 9, 0
- Citrate cycle (TCA cycle): 9, 0
- Fructose and mannose metabolism: 9, 0
- Valine, leucine and isoleucine degradation: 9, 0
- Butanoate metabolism: 9, 0
- Propanoate metabolism: 8, 0
- Tryptophan metabolism: 8, 0
- Peptidoglycan biosynthesis: 8, 0
- Fatty acid elongation: 7, 0
- Nitrogen metabolism: 6, 0
- Methane metabolism: 6, 0
- Tyrosine metabolism: 6, 0
- Sphingolipid metabolism: 6, 0
- Folate biosynthesis: 6, 0
- Selenocompound metabolism: 6, 0
- Vitamin B6 metabolism: 5, 0
- beta-Alanine metabolism: 5, 0
- Inositol phosphate metabolism: 5, 0
- Cyanoamino acid metabolism: 5, 0
- Ascorbate and aldarate metabolism: 5, 0
- Lipopolysaccharide biosynthesis: 5, 0
- Chloroalkane and chloroalkene degradation: 5, 0
- Streptomycin biosynthesis: 4, 0
- Sulfur metabolism: 4, 0
- Biotin metabolism: 4, 0
- Benzoate degradation: 4, 0
- Primary bile acid biosynthesis: 4, 0
- Limonene and pinene degradation: 4, 0
- D-Glutamine and D-glutamate metabolism: 3, 0
- Glutathione metabolism: 3, 0
- D-Alanine metabolism: 3, 0
- Synthesis and degradation of ketone bodies: 3, 0
- Lysine degradation: 3, 0
- Phosphonate and phosphinate metabolism: 3, 0
- Carbon fixation in photosynthetic organisms: 3, 0
- Tropane, piperidine and pyridine alkaloid biosynthesis: 3, 0
- Styrene degradation: 3, 0
- Ether lipid metabolism: 3, 0
- Lipoic acid metabolism: 3, 0
- alpha-Linolenic acid metabolism: 3, 0
- Nitrotoluene degradation: 3, 0
- Drug metabolism - cytochrome P450: 3, 0
- Taurine and hypotaurine metabolism: 2, 0
- C5-Branched dibasic acid metabolism: 2, 0
- L-idonate degradation: 2, 0
- Chlorocyclohexane and chlorobenzene degradation: 2, 0
- Aminobenzoate degradation: 2, 0
- Butirosin and neomycin biosynthesis: 2, 0
- Naphthalene degradation: 2, 0
- adenosylcobalamin biosynthesis II (aerobic): 2, 0
- tetrahydropteridine recycling: 2, 0
- (aminomethyl)phosphonate degradation: 1, 0
- pyruvate fermentation to acetate and lactate I: 1, 0
- superoxide radicals degradation: 1, 0
- Carbon fixation pathways in prokaryotes: 1, 0
- S-methyl-5-thio-alpha-D-ribose 1-phosphate degradation II: 1, 0
- glycerol degradation V: 1, 0
- Biosynthesis of siderophore group nonribosomal peptides: 1, 0
- 4-hydroxyphenylacetate degradation: 1, 0
- sedoheptulose bisphosphate bypass: 1, 0
- Retinol metabolism: 1, 0
- L-lysine biosynthesis I: 1, 0
- superpathway of seleno-compound metabolism: 1, 0
- Caprolactam degradation: 1, 0
- catechol degradation to beta-ketoadipate: 1, 0
- Steroid hormone biosynthesis: 1, 0
- 4-hydroxymandelate degradation: 1, 0
- D-Arginine and D-ornithine metabolism: 1, 0
- lactose degradation II: 1, 0
- Phenylpropanoid biosynthesis: 1, 0
- Toluene degradation: 1, 0
- N-methyl-Δ1-pyrrolinium cation biosynthesis: 1, 0
- poly(ribitol phosphate) wall teichoic acid biosynthesis I (B. subtilis): 1, 0
- acetyl-CoA fermentation to butanoate II: 1, 0
- unsaturated, even numbered fatty acid beta-oxidation: 1, 0
- Biosynthesis of ansamycins: 1, 0
- Biosynthesis of vancomycin group antibiotics: 1, 0
- Metabolism of xenobiotics by cytochrome P450: 1, 0
- glycine betaine biosynthesis IV (from glycine): 1, 0
- long-chain fatty acid activation: 1, 0
- N-Glycan biosynthesis: 1, 0
- Glycosphingolipid biosynthesis - ganglio series: 1, 0
- Penicillin and cephalosporin biosynthesis: 1, 0
- UREA CYCLE: 1, 0
- vancomycin resistance I: 1, 0
- Biosynthesis of unsaturated fatty acids: 1, 0
- Geraniol degradation: 1, 0
- Fluorobenzoate degradation: 1, 0
- heptadecane biosynthesis: 1, 0
- 9-decynoate biosynthesis: 1, 0
- enterobacterial common antigen biosynthesis: 1, 0
- superpathway of cytosolic glycolysis (plants), pyruvate dehydrogenase and TCA cycle: 1, 0
- superpathway of fatty acid biosynthesis II (plant): 1, 0
- palmitate biosynthesis I (animals and fungi): 1, 0
- superpathway of branched chain amino acid biosynthesis: 1, 0
- spermine and spermidine degradation I: 1, 0
- superpathway of phospholipid biosynthesis I (bacteria): 1, 0
- fructoselysine and psicoselysine degradation: 1, 0
- sulfide oxidation III (persulfide dioxygenase): 1, 0
- ketogluconate metabolism: 1, 0
- ATP biosynthesis: 1, 0
- L-leucine degradation I: 1, 0

Biomass reaction Biomass_Bacteria: 54.613 H2O + 59.98 ATP + 0.001787 NAD + 4.5e-05 NADH + 0.000335 NADPH + 0.000112 NADP + 0.000168 CoA + 0.01128 NH3 + 0.000223 FAD + 0.000223 Pyridoxal phosphate + 0.000223 S-Adenosyl-L-methionine + 0.000279 Acetyl-CoA + 0.2557 L-Glutamate + 0.000223 Heme + 0.003008 Mn2+ + 0.5953 Glycine + 0.003008 Zn2+ + 0.4991 L-Alanine + 0.2091 GTP + 0.3334 L-Lysine + 0.2342 L-Aspartate + 0.000223 GSH + 0.00376 Sulfate + 0.2874 L-Arginine + 0.1298 CTP + 0.2557 L-Glutamine + 0.2097 L-Serine + 0.000223 TPP + 0.003008 Cu2+ + 0.1493 L-Methionine + 0.1401 UTP + 0.004512 Ca2+ + 0.05523 L-Tryptophan + 0.18 L-Phenylalanine + 0.134 L-Tyrosine + 3.1e-05 Malonyl-CoA + 9.8e-05 Succinyl-CoA + 0.08899 L-Cysteine + 0.000223 Tetrahydrofolate + 0.004512 Cl- + 0.4378 L-Leucine + 0.02481 dATP + 0.03327 Putrescine + 0.0921 L-Histidine + 0.000223 5-10-Methylenetetrahydrofolate + 0.2148 L-Proline + 0.2342 L-Asparagine + 0.003008 Co2+ + 0.4119 L-Valine + 0.2465 L-Threonine + 0.000223 10-Formyltetrahydrofolate + 0.000223 Chorismate + 0.000223 Riboflavin + 0.02561 dGTP + 0.007519 Mg + 0.006744 Spermidine + 0.2823 L-Isoleucine + 0.000223 5-Methyltetrahydrofolate + 0.02561 dCTP + 0.02481 TTP + 0.000223 Siroheme + 5.5e-05 Bactoprenyl diphosphate + 0.006767 Fe2+ + 0.006767 fe3 + 0.001345 two linked disacharide tripeptide murein units (uncrosslinked, middle of chain) + 0.000605 two disacharide linked murein units, tripeptide crosslinked tetrapeptide (A2pm->D-ala) (middle of chain) + 0.005381 two linked disacharide tetrapeptide murein units (uncrosslinked, middle of chain) + 0.005448 two disacharide linked murein units, tetrapeptide corsslinked tetrapeptide (A2pm->D-ala) (middle of chain) + 0.000673 three disacharide linked murein units (tetrapeptide crosslinked tetrapeptide (A2pm->D-ala) & tetrapeptide corsslinked tetrapeptide (A2pm->D-ala)) (middle of chain) => 59.81 ADP + 58.8062 Phosphate + 0.7498 PPi + 59.81 H+ + Biomass